Path2Models BMID000000140976: Phenylpropanoid biosynthesis
Organism: Mesorhizobium ciceri bv. biserrulae (strain HAMBI 2942 / LMG 23838 / WSM1271)
6 reactions and 3 genes.
The model assigns no subsystems; reactions are grouped by the KEGG pathway of their KEGG reaction, so a group may be only a fragment of its pathway. Arrows are two-way because the pipeline did not curate directions.

reaction | equation | compartment | EC | gene rule | PMID
Donor:hydrogen-peroxide oxidoreductase | 4-hydroxycinnamyl alcohol <-> p-hydroxyphenyl lignin | intracellular | 1.11.1.21, 1.11.1.7 | Mesci_2308 | -
Donor:hydrogen-peroxide oxidoreductase | coniferol <-> guaiacyl lignin | intracellular | 1.11.1.21, 1.11.1.7 | Mesci_2308 | -
Donor:hydrogen-peroxide oxidoreductase | sinapyl alcohol <-> syringal lignin | intracellular | 1.11.1.21, 1.11.1.7 | Mesci_2308 | -
R04999 | H2O + coumarin <-> H(+) + cis-2-coumarate | intracellular | - | - | -
trans-Cinnamate:CoA ligase (AMP-forming) | diphosphate(3-) + AMP + (E)-cinnamoyl-CoA(4-) <-> CoA + ATP + (2E)-3-phenylprop-2-enoate | intracellular | 6.2.1.-, 6.2.1.12 | MetaCyc_GHQ5_6503_MONOMER | -
L-phenylalanine ammonia-lyase (trans-cinnamate-forming) | NH4(+) + (2E)-3-phenylprop-2-enoate <-> L-phenylalanine | intracellular | 4.3.1.24, 4.3.1.25, 4.3.1.5 | MetaCyc_GHQ5_3058_MONOMER | -